A KEGG organism pathway
Organism: Campylobacter jejuni 32488 (Prokaryotes > Bacteria > Campylobacterota > Campylobacter)
The steps and any description are KEGG's general ones. This genome's genes are matched to them by orthology.

[Genes]
* M635_04770: aspartate racemase [K25316; EC 5.1.1.10]

Name of this pathway: Nonribosomal peptide structures - Campylobacter jejuni 32488
KEGG pathway cjz01054
Class: Metabolism > Metabolism of terpenoids and polyketides
